2015_08_27_model (marichards/methanococcus): Branched Chain Amino Acid Biosynthesis
Organism: an organism or community that the file does not name
8 reactions and 6 genes.

- 2-Oxoglutarate + L-Leucine <=> L-Glutamate + 4MOP in the cytosol. L-Leucine:2-oxoglutarate aminotransferase (EC 2.6.1.42, 2.6.1.6, 2.6.1.67), encoded by mmp0132.
- 2_3-Dihydroxy-isovalerate => H2O + 3-Methyl-2-oxobutanoate in the cytosol. 2,3-Dihydroxy-3-methylbutanoate hydro-lyase (EC 4.2.1.9), encoded by mmp0318.
- Acetyl-CoA + H2O + 3-Methyl-2-oxobutanoate => H + CoA + 2-Isopropylmalate in the cytosol. 3-Carboxy-3-hydroxy-4-methylpentanoate 3-methyl-2-oxobutanoate-lyase (EC 2.3.3.13, 4.1.3.12), encoded by mmp1063.
- 2-Isopropylmalate <=> H2O + 2-Isopropylmaleate in the cytosol. 2-Isopropylmalate hydro-lyase (EC 4.2.1.33), encoded by mmp0136 or mmp1149.
- 3-Isopropylmalate <=> H2O + 2-Isopropylmaleate in the cytosol. 3-Isopropylmalate hydro-lyase (EC 4.2.1.33), encoded by mmp1149 and mmp0136.
- 2_3-Dihydroxy-3-methylvalerate => H2O + 3MOP in the cytosol. (R)-2,3-Dihydroxy-3-methylpentanoate hydro-lyase (EC 4.2.1.9), encoded by mmp0318.
- NAD + 3-Isopropylmalate <=> H + NADH + 2-isopropyl-3-oxosuccinate in the cytosol. 3-Isopropylmalate:NAD+ oxidoreductase (EC 1.1.1.85), encoded by mmp0539.
- L-Threonine => NH3 + 2-Oxobutyrate in the cytosol. L-threonine ammonia-lyase (EC 4.3.1.19), no gene assigned.